Cyanoamino acid metabolism in Segniliparus rugosus ATCC BAA-974
Subsystem of 679197.3 (emmamglass/ProbioticsAndWomensHealth), a genome-scale metabolic model of Segniliparus rugosus ATCC BAA-974. It holds 4 reactions and 4 genes.
The model file names no subsystems; reactions are grouped by the subsystem or pathway that their identifiers have in BiGG, VMH, KEGG or MetaCyc, so a group may be only a fragment of its pathway.
The model names genes by KEGG entries, such as srt:Srot_2981. These are probably homologs, not this organism's own genes.

1. (R)-Prunasin beta-D-glucohydrolase (rxn15343_c), EC 3.2.1.118
   H2O + (R)-Prunasin ⇌ Mandelonitrile + ALPHA-D-GLUCOSE  (cytosol)
   Genes: srt:Srot_2981 or mfol:DXT68_14260

2. amygdalin beta-glucosidase (rxn15387_c), EC 3.2.1.117
   (R)-Prunasin + ALPHA-D-GLUCOSE ⇌ (R)-Amygdalin + H2O  (cytosol)
   Genes: srt:Srot_2981 or mfol:DXT68_14260

3. Formamidase (rxn33524_c), EC 3.5.1.49
   Formamide + H2O → NH3 + Formate  (cytosol)
   Genes: msm:MSMEG_4367

4. (5-Glutamyl)-peptide:amino-acid 5-glutamyltransferase (rxn02791_c), EC 2.3.2.2
   L-3-Cyanoalanine + L-Glutamate ⇌ gamma-Glutamyl-beta-cyanoalanine + H2O  (cytosol)
   Genes: srt:Srot_0608

Genes: srt:Srot_2981, mfol:DXT68_14260, msm:MSMEG_4367, srt:Srot_0608